One subsystem of AGORA2 Enterococcus faecalis D32, a genome-scale metabolic model of Enterococcus faecalis D32, version 2.01: 7 reactions and 7 genes.

1. UDP-apiose:apigenin 7-O-beta-D-glucoside 2-O-beta-D-apiofuranosyltransferase
   Apigenin 7-O-beta-D-glucoside + UDP-apiose <-> Apigenin 7-O-[beta-D-apiosyl-(1->2)-beta-D-glucoside] + proton + UDP  (cytosol)
   Genes: EFD32_RS03740

2. ATP:L-arabinose 1-phosphotransferase
   L-arabinose + ATP <-> ADP + beta-L-Arabinose 1-phosphate  (cytosol)
   Genes: WP_002380030.1 or EFD32_RS02000

3. Digalacturonate hydrolase
   Digalacturonate + Water <-> 2 D-Galacturonate  (cytosol)
   Genes: WP_002365581.1 or EFD32_RS06120

4. Beta-2-1 fructan degradation, extracellular, EC 3.2.1.65
   2 Water + Kestose (2 fru, 1 glc inulin-type fructo-oligosaccharide) -> 2 D-Fructose + D-glucose  (extracellular space)

5. Beta-2-1 fructan degradation, extracellular, EC 3.2.1.65
   4 Water + Kestopentaose (4 fru, 1 glc inulin-type fructo-oligosaccharide) -> 4 D-Fructose + D-glucose  (extracellular space)

6. Beta-2-1 fructan degradation, extracellular, EC 3.2.1.65
   3 Water + Kestotetraose (3 fru, 1 glc inulin-type fructo-oligosaccharide) -> 3 D-Fructose + D-glucose  (extracellular space)

7. sucrose hydrolyzing enzyme, EC 3.2.1.26
   Water + Sucrose -> D-Fructose + D-glucose  (cytosol)
   Genes: WP_002365582.1 or WP_002391272.1
   MetaNetX MNXR93687

Subsystem: Plant polysaccharide degradation